One subsystem of 1285.5 (emmamglass/ProbioticsAndWomensHealth), a genome-scale metabolic model of Staphylococcus intermedius: 3 reactions and 5 genes.
The model file names no subsystems; reactions are grouped by the subsystem or pathway that their identifiers have in BiGG, VMH, KEGG or MetaCyc, so a group may be only a fragment of its pathway.
The model names genes by KEGG entries, such as sdp:NCTC12225_02043. These are probably homologs, not this organism's own genes.

1. Sulfatide sulfohydrolase, EC 3.1.6.1, 3.1.6.8
   Sulfatide + H2O ⇌ Sulfate + H+ + Cerebroside  (cytosol)
   Genes: sdp:NCTC12225_02043 or vir:X953_15095

2. Acylneuraminyl hydrolase, EC 3.2.1.18
   Cerebroside + 5-acetamido-3,5-dideoxy-D-glycero-beta-D-galacto-non-2-ulopyranosonate ⇌ GM4 + H2O  (cytosol)
   Genes: spn:SP_1326

3. R06099, EC 3.2.1.23
   LacCer + H2O ⇌ alpha-D-Galactose + Glucocerebroside  (cytosol)
   Genes: ssd:SPSINT_2247 or sxl:SXYLSMQ121_0084

Subsystem: Sphingolipid metabolism